One subsystem of Gut microbiome atlas model msp_0347, a genome-scale metabolic model of Clostridium paraputrificum (metagenomic species pangenome msp_0347): 58 reactions.
The model file names no subsystems; reactions are grouped by the subsystem or pathway that their identifiers have in BiGG, VMH, KEGG or MetaCyc, so a group may be only a fragment of its pathway.

1. rxn00107, EC 2.7.4.6
   ATP + 2'-Deoxy-5-hydroxymethylcytidine-5'-diphosphate <-> ADP + 2'-Deoxy-5-hydroxymethylcytidine-5'-triphosphate  (cytosol)

2. ATP:nucleoside-diphosphate phosphatransferase, EC 2.7.4.6
   ATP + UDP <-> ADP + UTP  (cytosol)

3. UTP:cytidine 5'-phosphotransferase, EC 2.7.1.48
   UTP + Cytidine -> UDP + CMP  (cytosol)

4. UTP:ammonia ligase(ADP-forming), EC 6.3.4.2
   ATP + NH3 + UTP <-> ADP + Phosphate + CTP + 2 H+  (cytosol)

5. CTP pyrophosphohydrolase, EC 3.6.1.8
   H2O + CTP -> PPi + CMP  (cytosol)

6. ATP:nucleoside-diphosphate phosphatransferase, EC 2.7.4.6
   ATP + CDP <-> ADP + CTP  (cytosol)

7. UTP:ammonia ligase(ADP-forming), EC 6.3.4.2
   H2O + ATP + L-Glutamine + UTP -> ADP + Phosphate + L-Glutamate + CTP + 2 H+  (cytosol)

8. Uridine triphosphate pyrophosphohydrolase, EC 3.6.1.8, 3.6.1.19
   H2O + UTP -> PPi + UMP  (cytosol)

9. ATP:nucleoside-phosphate phosphotransferase, EC 2.7.4.4, 2.7.4.14, 2.7.4.22, 2.7.4.-
   ATP + UMP <-> ADP + UDP  (cytosol)

10. Uridine 5'-monophosphate phosphohydrolase, EC 3.1.3.5, 3.1.3.5
   H2O + UMP -> Phosphate + H+ + Uridine  (cytosol)

11. ATP:uridine 5'-phosphotransferase, EC 2.7.1.48
   ATP + Uridine -> ADP + UMP  (cytosol)

12. Orotidine-5'-phosphate carboxy-lyase, EC 4.1.1.23
   H+ + Orotidylic acid <-> CO2 + UMP  (cytosol)

13. UTP:uridine 5'-phosphotransferase, EC 2.7.1.48
   UTP + Uridine -> UDP + UMP  (cytosol)

14. GTP:uridine 5'-phosphotransferase, EC 2.7.1.48
   GTP + Uridine -> GDP + UMP  (cytosol)

15. ITP:uridine 5'-phosphotransferase, EC 2.7.1.48
   ITP + Uridine -> IDP + UMP  (cytosol)

16. Uridine:orthophosphate ribosyltransferase, EC 2.4.2.2, 2.4.2.3
   Phosphate + H+ + Uridine <-> Uracil + Ribose 1-phosphate  (cytosol)

17. UMP:pyrophosphate phosphoribosyltransferase, EC 2.4.2.9
   Uracil + PRPP -> PPi + UMP  (cytosol)

18. Uracil hydro-lyase (adding D-ribose 5-phosphate), EC 4.2.1.70
   Uracil + ribose-5-phosphate -> H2O + Pseudouridine 5'-phosphate  (cytosol)

19. deoxyuridine:orthophosphate 2-deoxy-D-ribosyltransferase, EC 2.4.2.1, 2.4.2.4, 2.4.2.23, 2.4.2.2
   Phosphate + H+ + Deoxyuridine <-> Uracil + deoxyribose-1-phosphate  (cytosol)

20. Thymidine:orthophosphate deoxyribosyltransferase, EC 2.4.2.4
   Phosphate + H+ + Thymidine <-> Thymine + deoxyribose-1-phosphate  (cytosol)

21. Cytidine:orthophosphate alpha-D-ribosyltransferase, EC 2.4.2.2
   Phosphate + H+ + Cytidine <-> Cytosine + Ribose 1-phosphate  (cytosol)

22. Cytidine-5'-monophosphate phosphoribo(deoxyribo)hydrolase, EC 3.2.2.10
   H2O + CMP <-> ribose-5-phosphate + Cytosine  (cytosol)

23. Cytosine aminohydrolase, EC 3.5.4.1
   H2O + H+ + Cytosine -> NH3 + Uracil  (cytosol)

24. dGTP:uridine 5'-phosphotransferase, EC 2.7.1.48
   dGTP + Uridine -> UMP + dGDP  (cytosol)

25. dUTP:uridine 5'-phosphotransferase, EC 2.7.1.48
   Uridine + dUTP -> UMP + dUDP  (cytosol)

26. ATP:dTMP phosphotransferase, EC 2.7.4.4, 2.7.4.9
   ATP + dUMP <-> ADP + dUDP  (cytosol)

27. ATP:nucleoside-diphosphate phosphatransferase, EC 2.7.4.6
   ATP + dUDP <-> ADP + dUTP  (cytosol)

28. dUTP nucleotidohydrolase, EC 3.6.1.19, 3.6.1.23
   H2O + dUTP -> PPi + dUMP  (cytosol)

29. 5'-nucleotidase (dUMP), EC 3.1.3.5, 3.1.3.5
   H2O + dUMP -> Phosphate + H+ + Deoxyuridine  (cytosol)

30. ATP:deoxyuridine 5'-phosphotransferase, EC 2.7.1.21
   ATP + Deoxyuridine -> ADP + dUMP  (cytosol)

31. dUTP:cytidine 5'-phosphotransferase, EC 2.7.1.48
   dUTP + Cytidine -> CMP + dUDP  (cytosol)

32. Ribonucleotide reductase: UTP, EC 1.17.4.2
   UTP + trdrd -> H2O + dUTP + trdox  (cytosol)

33. UDPglucose pyrophosphohydrolase, EC 3.6.1.8, 3.6.1.9, 3.6.1.45
   H2O + UDP-glucose -> Glucose-1-phosphate + UMP  (cytosol)

34. Cytidine-5'-monophosphate phosphohydrolase, EC 3.1.3.5, 3.1.3.5
   H2O + CMP -> Phosphate + H+ + Cytidine  (cytosol)

35. ATP:cytidine 5'-phosphotransferase, EC 2.7.1.48
   ATP + Cytidine -> ADP + CMP  (cytosol)

36. GTP:cytidine 5'-phosphotransferase, EC 2.7.1.48
   GTP + Cytidine -> GDP + CMP  (cytosol)

37. ITP:cytidine 5'-phosphotransferase, EC 2.7.1.48
   ITP + Cytidine -> CMP + IDP  (cytosol)

38. Cytidine aminohydrolase, EC 3.5.4.5
   H2O + H+ + Cytidine -> NH3 + Uridine  (cytosol)

39. dGTP:cytidine 5'-phosphotransferase, EC 2.7.1.48
   dGTP + Cytidine -> CMP + dGDP  (cytosol)

40. ATP:CMP phosphotransferase, EC 2.7.4.14
   ATP + CMP <-> ADP + CDP  (cytosol)

41. Carbon-dioxide:L-glutamine amido-ligase (ADP-forming,, EC 6.3.5.5
   H2O + 2 ATP + L-Glutamine + H2CO3 -> 2 ADP + Phosphate + L-Glutamate + H+ + Carbamoylphosphate  (cytosol)

42. Carbamoyl-phosphate:L-aspartate carbamoyltransferase, EC 2.1.3.2
   L-Aspartate + Carbamoylphosphate -> Phosphate + 2 H+ + N-Carbamoyl-L-aspartate  (cytosol)

43. (S)-Dihydroorotate amidohydrolase, EC 3.5.2.3
   H2O + S-Dihydroorotate <-> H+ + N-Carbamoyl-L-aspartate  (cytosol)

44. 5-Methylcytosine aminohydrolase, EC 3.5.4.1
   H2O + H+ + 5-Methylcytosine -> NH3 + Thymine  (cytosol)

45. ATP:dTMP phosphotransferase, EC 2.7.4.12, 2.7.4.9
   ATP + dTMP <-> ADP + dTDP  (cytosol)

46. 5,6-Dihydrouracil amidohydrolase, EC 3.5.2.2
   H2O + Hydrouracil -> H+ + 3-Ureidopropanoate  (cytosol)

47. Deoxycytidine aminohydrolase, EC 3.5.4.14, 3.5.4.5
   H2O + H+ + Deoxycytidine -> NH3 + Deoxyuridine  (cytosol)

48. 5,6-Dihydrothymine amidohydrolase, EC 3.5.2.2
   H2O + Dihydrothymine -> H+ + 3-Ureidoisobutyrate  (cytosol)

49. ATP:pseudouridine 5'-phosphotransferase, EC 2.7.1.83
   ATP + Pseudouridine -> ADP + Pseudouridine 5'-phosphate  (cytosol)

50. 2',3'-Cyclic UMP 3'-nucleotidohydrolase, EC 3.1.4.16
   H2O + 2',3'-Cyclic UMP -> 3'-UMP  (cytosol)

51. Uridine 3'-monophosphate phosphohydrolase, EC 3.1.3.6
   H2O + 3'-UMP -> Phosphate + H+ + Uridine  (cytosol)

52. 2',3'-Cyclic CMP 3'-nucleotidohydrolase, EC 3.1.4.16
   H2O + 2',3'-Cyclic CMP -> 3'-CMP  (cytosol)

53. Cytidine 3'-phosphate phosphohydrolase, EC 3.1.3.6
   H2O + 3'-CMP -> Phosphate + H+ + Cytidine  (cytosol)

54. TRDR, EC 1.6.4.5, 1.8.1.9
   NADP + trdrd -> NADPH + H+ + trdox  (cytosol)

55. 2'-Deoxyuridine 5'-diphosphate:oxidized-thioredoxin, EC 1.17.4.1
   UDP + trdrd -> H2O + dUDP + trdox  (cytosol)

56. (S)-Dihydroorotate:oxygen oxidoreductase, EC 1.3.3.1, 1.3.99.11
   O2 + S-Dihydroorotate -> H2O2 + Orotate  (cytosol)

57. (S)-Dihydroorotate:(acceptor) oxidoreductase, EC 1.3.1.14, 1.3.99.11, 1.3.3.2
   NADH + H+ + Orotate -> NAD + S-Dihydroorotate  (cytosol)

58. Orotidine-5'-phosphate:pyrophosphate phosphoribosyltransferase, EC 2.4.2.10
   PRPP + Orotate -> PPi + Orotidylic acid  (cytosol)

Subsystem: Pyrimidine metabolism